EMBL GEMs Facklamia languida CCUG 37842: Lipids
Organism: Facklamia languida CCUG 37842
4 reactions and 1 gene.
The model file names no subsystems; reactions are grouped by the subsystem or pathway that their identifiers have in BiGG, VMH, KEGG or MetaCyc, so a group may be only a fragment of its pathway.

1. Acetyl CoA C acyltransferase  decanoyl CoA (ACACT5r_1), EC 2.3.1.16
   Acetyl-CoA + Decanoyl CoA <=> 3-Oxododecanoyl-CoA + CoA  (cytosol)

2. Acetyl CoA C acyltransferase  dodecanoyl CoA (ACACT6r_1)
   Acetyl-CoA + Dodecanoyl CoA n C120CoA <=> 3-Oxotetradecanoyl-CoA + CoA  (cytosol)

3. Acyl CoA dehydrogenase  decanoyl CoA (ACOAD4_1), EC 1.1.1, 1.3.99.3
   NAD+ + Decanoyl CoA <=> Trans-Dec-2-enoyl-CoA + H+ + NADH  (cytosol)
   Genes: WP_006309162.1

4. Acyl CoA dehydrogenase  dodecanoyl CoA (ACOAD5_1)
   NAD+ + Dodecanoyl CoA n C120CoA <=> H+ + NADH + Trans Dodec 2 enoyl CoA  (cytosol)
   Genes: WP_006309162.1